One subsystem of AGORA 1.03 Bacteroides fragilis YCH46, a genome-scale metabolic model of Bacteroides fragilis YCH46: 124 reactions and 57 genes.

- N-acetyl-D-galactosamine [extracellular space] + H+ [extracellular space] ⇌ N-acetyl-D-galactosamine [cytosol] + H+ [cytosol]. N-acetylgalactosamine reversible transport via proton symport, no gene assigned.
- N-acetyl-D-glucosamine [extracellular space] + H+ [extracellular space] ⇌ N-acetyl-D-glucosamine [cytosol] + H+ [cytosol]. acgam[c] transport via proton symport, no gene assigned.
- N-acetylneuraminate [extracellular space] + ATP [cytosol] + H2O [cytosol] → N-acetylneuraminate [cytosol] + ADP [cytosol] + H+ [cytosol] + phosphate [cytosol]. N-acetylneuraminic acid uptake via ABC transporter, no gene assigned.
- acetate [extracellular space] + H+ [extracellular space] ⇌ acetate [cytosol] + H+ [cytosol]. Acetate Reversible Transport via Proton Symport, no gene assigned.
- Adenosine [extracellular space] + H+ [extracellular space] ⇌ Adenosine [cytosol] + H+ [cytosol]. Adenosine Transport Cnt3, encoded by 6666666.58861.peg.1081.
- Adenosylcobalamin [extracellular space] + ATP [cytosol] + H2O [cytosol] → Adenosylcobalamin [cytosol] + ADP [cytosol] + H+ [cytosol] + phosphate [cytosol]. Adenosylcobalamin transport via ABC system, encoded by 6666666.58861.peg.2263 and 6666666.58861.peg.2262.
- L-arabinose [extracellular space] + ATP [cytosol] + H2O [cytosol] → ADP [cytosol] + L-arabinose [cytosol] + H+ [cytosol] + phosphate [cytosol]. L-arabinose transport via ABC system (EC 3.6.3.17), no gene assigned.
- L-arabinose [extracellular space] + H+ [extracellular space] ⇌ L-arabinose [cytosol] + H+ [cytosol]. L-arabinose transport via proton symport, encoded by 6666666.58861.peg.4672.
- Arsenobetaine [extracellular space] + ATP [cytosol] + H2O [cytosol] → ADP [cytosol] + Arsenobetaine [cytosol] + H+ [cytosol] + phosphate [cytosol]. arsenobetaine transport in via ABC system, encoded by 6666666.58861.peg.3441 and 6666666.58861.peg.3443 and 6666666.58861.peg.3442.
- L-asparagine [extracellular space] + H+ [extracellular space] ⇌ L-asparagine [cytosol] + H+ [cytosol]. L-asparagine reversible transport via proton symport, no gene assigned.
- Cholate [extracellular space] + H+ [extracellular space] ⇌ Cholate [cytosol] + H+ [cytosol]. Bile acid transport, cholate, no gene assigned.
- 3alpha,12alpha-Dihydroxy-7-oxo-5beta-cholanate [extracellular space] + H+ [extracellular space] ⇌ 3alpha,12alpha-Dihydroxy-7-oxo-5beta-cholanate [cytosol] + H+ [cytosol]. Bile acid transport, 7-Dehydrocholate, no gene assigned.
- ATP [cytosol] + Biotin [extracellular space] + H2O [cytosol] → ADP [cytosol] + Biotin [cytosol] + H+ [cytosol] + phosphate [cytosol]. Biotin transport via ABC system, no gene assigned.
- calcium(2+) [extracellular space] + H+ [cytosol] → calcium(2+) [cytosol] + H+ [extracellular space]. Calcium transport via proton antiport, irreversible, no gene assigned.
- ATP [cytosol] + Cob(I)alamin [extracellular space] + H2O [cytosol] → ADP [cytosol] + Cob(I)alamin [cytosol] + H+ [cytosol] + phosphate [cytosol]. Cob(1)alamin transport via ABC system (EC 3.6.3.33), encoded by 6666666.58861.peg.2588 and 6666666.58861.peg.2263 and 6666666.58861.peg.2262.
- ATP [cytosol] + Cob(II)alamin [extracellular space] + H2O [cytosol] → ADP [cytosol] + Cob(II)alamin [cytosol] + H+ [cytosol] + phosphate [cytosol]. Cob(II)alamin transport via ABC system, encoded by 6666666.58861.peg.2263 and 6666666.58861.peg.2262.
- ATP [cytosol] + Cadmium [cytosol] + H2O [cytosol] → ADP [cytosol] + Cadmium [extracellular space] + H+ [cytosol] + phosphate [cytosol]. cadmium transport out via ABC system (EC 3.6.3.3, 3.6.3.46), encoded by 6666666.58861.peg.2097 or 6666666.58861.peg.1352.
- Cadmium [cytosol] + H+ [extracellular space] + potassium [extracellular space] ⇌ Cadmium [extracellular space] + H+ [cytosol] + potassium [cytosol]. cadmium transport out via antiport, reversible, encoded by 6666666.58861.peg.2765.
- potassium [extracellular space] ⇌ potassium [cytosol]. potassium transport via uniport reversible (facilitated diffusion), encoded by 6666666.58861.peg.676.
- H+ [extracellular space] + potassium [cytosol] → H+ [cytosol] + potassium [extracellular space]. potassium proton antiporter irreversible, encoded by (6666666.58861.peg.928 or 6666666.58861.peg.3177 or 6666666.58861.peg.1299) or (6666666.58861.peg.929 or 6666666.58861.peg.1300).
- ATP [cytosol] + H2O [cytosol] + potassium [extracellular space] → ADP [cytosol] + H+ [extracellular space] + potassium [cytosol] + phosphate [cytosol]. H+/K+ Gastric/Non-Gastric P-ATPase And ABC ATPase (EC 3.6.3.10, 3.6.3.12), encoded by 6666666.58861.peg.637 or 6666666.58861.peg.639 or 6666666.58861.peg.638.
- H+ [extracellular space] + potassium [extracellular space] + Zinc [cytosol] ⇌ H+ [cytosol] + potassium [cytosol] + Zinc [extracellular space]. Zinc transport out via antiport, encoded by 6666666.58861.peg.2765.
- ATP [cytosol] + H2O [cytosol] + Zinc [extracellular space] → ADP [cytosol] + H+ [cytosol] + phosphate [cytosol] + Zinc [cytosol]. zinc transport via ABC system (EC 3.6.3.5), encoded by 6666666.58861.peg.126 and 6666666.58861.peg.127 and 6666666.58861.peg.779.
- ATP [cytosol] + N,N-diacetylchitobiose [extracellular space] + H2O [cytosol] → ADP [cytosol] + N,N-diacetylchitobiose [cytosol] + H+ [cytosol] + phosphate [cytosol]. Chitobiose transport via ABC system, no gene assigned.
- CO2 [extracellular space] ⇌ CO2 [cytosol]. CO2 Transporter via Diffusion, no gene assigned.
- Co2+ [cytosol] ⇌ Co2+ [extracellular space]. cobalt transport in/out via permease (no H+), encoded by 6666666.58861.peg.1323 or 6666666.58861.peg.350.
- chromate [cytosol] + H+ [extracellular space] ⇌ chromate [extracellular space] + H+ [cytosol]. chromate transport out via proton antiport, encoded by 6666666.58861.peg.3425 or 6666666.58861.peg.3424.
- ATP [cytosol] + crotonobetaine [extracellular space] + H2O [cytosol] → ADP [cytosol] + crotonobetaine [cytosol] + H+ [cytosol] + phosphate [cytosol]. Crotono-betaine ABC transport, encoded by 6666666.58861.peg.3441 and 6666666.58861.peg.3443 and 6666666.58861.peg.3442.
- L-cysteine [extracellular space] + H+ [extracellular space] ⇌ L-cysteine [cytosol] + H+ [cytosol]. L-cysteine reversible transport via proton symport, no gene assigned.
- Cytidine [extracellular space] + H+ [extracellular space] ⇌ Cytidine [cytosol] + H+ [cytosol]. Cytidine Transport in via Proton Symport, Reversible, encoded by 6666666.58861.peg.1081.
- 2-deoxyadenosine [extracellular space] + H+ [extracellular space] ⇌ 2-deoxyadenosine [cytosol] + H+ [cytosol]. deoxyadenosine transport in via proton symport reversible, encoded by 6666666.58861.peg.1081.
- Deoxycytidine [extracellular space] + H+ [extracellular space] ⇌ Deoxycytidine [cytosol] + H+ [cytosol]. deoxycytidine transport in via proton symport reversible, encoded by 6666666.58861.peg.1081.
- laurate [extracellular space] ⇌ laurate [cytosol]. Fatty acid (dodecanoate) transport via facilitated irreversible diffusion, no gene assigned.
- Deoxyguanosine [extracellular space] + H+ [extracellular space] → Deoxyguanosine [cytosol] + H+ [cytosol]. deoxyguanosine transport in via proton symport, encoded by 6666666.58861.peg.1081.
- Deoxyinosine [extracellular space] + H+ [extracellular space] → Deoxyinosine [cytosol] + H+ [cytosol]. deoxyinosine transport in via proton symport, encoded by 6666666.58861.peg.1081.
- Deoxyuridine [extracellular space] + H+ [extracellular space] → Deoxyuridine [cytosol] + H+ [cytosol]. deoxyuridine transport in via proton symport, encoded by 6666666.58861.peg.1081.
- H+ [extracellular space] + (R)-lactate [extracellular space] ⇌ H+ [cytosol] + (R)-lactate [cytosol]. D-Lactate Transport via Proton Symport, no gene assigned.
- ATP [cytosol] + Fe2+ [extracellular space] + H2O [cytosol] → ADP [cytosol] + Fe2+ [cytosol] + H+ [cytosol] + phosphate [cytosol]. iron (II) transport via ABC system, encoded by 6666666.58861.peg.1475.
- ATP [cytosol] + Fe3+ [extracellular space] + H2O [cytosol] → ADP [cytosol] + Fe3+ [cytosol] + H+ [cytosol] + phosphate [cytosol]. iron (III) transport via ABC system (EC 3.6.3.30), no gene assigned.
- ATP [cytosol] + 2 Citrate [extracellular space] + Fe3+ [extracellular space] + H2O [cytosol] → ADP [cytosol] + 2 Citrate [cytosol] + Fe3+ [cytosol] + H+ [cytosol] + phosphate [cytosol]. iron (III) dicitrate transport via ABC system, encoded by 6666666.58861.peg.3115 or 6666666.58861.peg.1272.
- Formate [extracellular space] + H+ [extracellular space] ⇌ Formate [cytosol] + H+ [cytosol]. formate transport in via proton symport, no gene assigned.
- D-Fructose [extracellular space] + H+ [extracellular space] ⇌ D-Fructose [cytosol] + H+ [cytosol]. D-fructose transport in via proton symport reversible, no gene assigned.
- D-Galacturonate [cytosol] + H+ [cytosol] ⇌ D-Galacturonate [extracellular space] + H+ [extracellular space]. galacturonate transport in via proton symport, encoded by 6666666.58861.peg.942.
- ATP [cytosol] + D-Galactose [extracellular space] + H2O [cytosol] → ADP [cytosol] + D-Galactose [cytosol] + H+ [cytosol] + phosphate [cytosol]. D-galactose transport via ABC system (EC 3.6.3.17), no gene assigned.
- D-Galactose [extracellular space] + 2 H+ [extracellular space] ⇌ D-Galactose [cytosol] + 2 H+ [cytosol]. D-Galactose Transport via Proton Symport, encoded by 6666666.58861.peg.4672.
- D-Glucosamine [extracellular space] + H+ [extracellular space] ⇌ D-Glucosamine [cytosol] + H+ [cytosol]. glucosamine transport (proton symport), no gene assigned.
- ATP [cytosol] + gamma-butyrobetaine [extracellular space] + H2O [cytosol] → ADP [cytosol] + gamma-butyrobetaine [cytosol] + H+ [cytosol] + phosphate [cytosol]. gbbtn[c] ABC transport, encoded by 6666666.58861.peg.3441 and 6666666.58861.peg.3443 and 6666666.58861.peg.3442.
- glycolaldehyde [extracellular space] ⇌ glycolaldehyde [cytosol]. Glycoaldehydye reversible transport, no gene assigned.
- D-glucuronate [extracellular space] + H+ [extracellular space] ⇌ D-glucuronate [cytosol] + H+ [cytosol]. glucuronate transport in via proton symport, encoded by 6666666.58861.peg.942.
- ATP [cytosol] + D-glucose [extracellular space] + H2O [cytosol] → ADP [cytosol] + D-glucose [cytosol] + H+ [cytosol] + phosphate [cytosol]. D-glucose transport via ABC system (EC 3.6.3.17), no gene assigned.
- ATP [cytosol] + glycine betaine [extracellular space] + H2O [cytosol] → ADP [cytosol] + glycine betaine [cytosol] + H+ [cytosol] + phosphate [cytosol]. Glycine betaine transport via ABC system, encoded by (6666666.58861.peg.3441 and 6666666.58861.peg.3443 and 6666666.58861.peg.3442) or 6666666.58861.peg.3443.
- Glycine [extracellular space] + H+ [extracellular space] ⇌ Glycine [cytosol] + H+ [cytosol]. Glycine Reversible Transport via Proton Symport, no gene assigned.
- Guanosine [extracellular space] + H+ [extracellular space] ⇌ Guanosine [cytosol] + H+ [cytosol]. Guanosine Transport in via Proton Symport Reversible, encoded by 6666666.58861.peg.1081.
- H2O [extracellular space] ⇌ H2O [cytosol]. H2O Transport via Diffusion, no gene assigned.
- Hydrogen sulfide [extracellular space] ⇌ Hydrogen sulfide [cytosol]. h2s transport (diffusion), no gene assigned.
- Hydrogen [cytosol] ⇌ Hydrogen [extracellular space]. hydrogen transport, no gene assigned.
- Hexadecanoate (n-C16:0) [extracellular space] ⇌ Hexadecanoate (n-C16:0) [cytosol]. Fatty Acid Transport via Diffusion, no gene assigned.
- ATP [cytosol] + H2O [cytosol] + Protoheme [extracellular space] → ADP [cytosol] + H+ [cytosol] + Protoheme [cytosol] + phosphate [cytosol]. Heme transport via ABC system (EC 3.6.3.41), no gene assigned.
- ATP [cytosol] + H2O [cytosol] + Hg2+ [cytosol] → ADP [cytosol] + H+ [cytosol] + Hg2+ [extracellular space] + phosphate [cytosol]. Mercury (Hg+2) ABC transporter, encoded by 6666666.58861.peg.2097 or 6666666.58861.peg.1352.
- H+ [extracellular space] + Indole [extracellular space] ⇌ H+ [cytosol] + Indole [cytosol]. Indole transport via proton symport, reversible, no gene assigned.
- H+ [extracellular space] + Inosine [extracellular space] ⇌ H+ [cytosol] + Inosine [cytosol]. Inosine Transport in via Proton Symport, Reversible, encoded by 6666666.58861.peg.1081.
- H+ [extracellular space] + Isobutyrate, 2-Methylpropanoate [extracellular space] ⇌ H+ [cytosol] + Isobutyrate, 2-Methylpropanoate [cytosol]. Isobutyrate transport via proton symport, no gene assigned.
- H+ [extracellular space] + Isocaproate [extracellular space] ⇌ H+ [cytosol] + Isocaproate [cytosol]. Isocaproate transport via proton symport, no gene assigned.
- H+ [extracellular space] + Isovalerate, 3-Methylbutanoate [extracellular space] ⇌ H+ [cytosol] + Isovalerate, 3-Methylbutanoate [cytosol]. Isovalerate transport via proton symport, no gene assigned.
- ATP [cytosol] + H2O [cytosol] + Lactose [extracellular space] → ADP [cytosol] + H+ [cytosol] + Lactose [cytosol] + phosphate [cytosol]. lactose transport via ABC system (import), no gene assigned.
- H+ [extracellular space] + L-leucine [extracellular space] ⇌ H+ [cytosol] + L-leucine [cytosol]. L-leucine reversible transport via proton symport, no gene assigned.
- H+ [extracellular space] + L-lysinium(1+) [cytosol] ⇌ H+ [cytosol] + L-lysinium(1+) [extracellular space]. L-lysine transport out via proton antiport reversible, encoded by 6666666.58861.peg.1363.
- H+ [extracellular space] + (S)-lactate [extracellular space] ⇌ H+ [cytosol] + (S)-lactate [cytosol]. L-Lactate Reversible Transport via Proton Symport, encoded by 6666666.58861.peg.1669.
- ATP [cytosol] + H2O [cytosol] + maltotriose [extracellular space] → ADP [cytosol] + H+ [cytosol] + maltotriose [cytosol] + phosphate [cytosol]. Maltotriose transport via ABC system (EC 3.6.3), no gene assigned.
- ATP [cytosol] + H2O [cytosol] + Maltose [extracellular space] → ADP [cytosol] + H+ [cytosol] + Maltose [cytosol] + phosphate [cytosol]. maltose transport via ABC system (EC 3.6.3.19), no gene assigned.
- ATP [cytosol] + H2O [cytosol] + mannotriose (beta-1,4) [extracellular space] → ADP [cytosol] + H+ [cytosol] + mannotriose (beta-1,4) [cytosol] + phosphate [cytosol]. mannotriose transport via ABC transporter, no gene assigned.
- ATP [cytosol] + H2O [cytosol] + D-Mannose [extracellular space] → ADP [cytosol] + H+ [cytosol] + D-Mannose [cytosol] + phosphate [cytosol]. mannose transport via ABC transporter, no gene assigned.
- ATP [cytosol] + H2O [cytosol] + Melibiose [extracellular space] → ADP [cytosol] + H+ [cytosol] + Melibiose [cytosol] + phosphate [cytosol]. melibiose transport via ABC system (import), no gene assigned.
- L-Methionine Sulfoxide + Reduced thioredoxin ⇌ H2O + L-methionine + Oxidized thioredoxin in the cytosol. L-methionine-S-oxide reductase, reversible, encoded by 6666666.58861.peg.3691.
- H+ [extracellular space] + L-methionine [extracellular space] ⇌ H+ [cytosol] + L-methionine [cytosol]. L-methionine reversible transport via proton symport, no gene assigned.
- H+ [extracellular space] + Mn2+ [extracellular space] → H+ [cytosol] + Mn2+ [cytosol]. manganese transport in via proton symport, encoded by 6666666.58861.peg.2639.
- H+ [cytosol] + Nicotinate [cytosol] ⇌ H+ [extracellular space] + Nicotinate [extracellular space]. Nicotinic acid transport by proton symport reversible, no gene assigned.
- H+ [extracellular space] + Sodium [cytosol] ⇌ H+ [cytosol] + Sodium [extracellular space]. Sodium Proton Antiporter (H:Na Is 1:1), encoded by (6666666.58861.peg.497) or 6666666.58861.peg.2632 or 6666666.58861.peg.497.
- Ammonium [extracellular space] ⇌ Ammonium [cytosol]. Transport of Ammonium ion, no gene assigned.
- O2 [extracellular space] ⇌ O2 [cytosol]. O2 Transport (Diffusion), no gene assigned.
- octadecanoate (n-C18:0) [extracellular space] ⇌ octadecanoate (n-C18:0) [cytosol]. Fatty Acid Transport via Diffusion, no gene assigned.
- H+ [extracellular space] + Ornithine [extracellular space] ⇌ H+ [cytosol] + Ornithine [cytosol]. orntithine reversible transport in via proton symport, no gene assigned.
- H+ [extracellular space] + phenylacetate [extracellular space] ⇌ H+ [cytosol] + phenylacetate [cytosol]. phenylacetate transport in via proton symporter, no gene assigned.
- ATP [cytosol] + H2O [cytosol] + Lead [cytosol] → ADP [cytosol] + H+ [cytosol] + Lead [extracellular space] + phosphate [cytosol]. Lead (Pb+2) ABC transporter, encoded by 6666666.58861.peg.2097 or 6666666.58861.peg.1352.
- H+ [extracellular space] + L-phenylalanine [extracellular space] ⇌ H+ [cytosol] + L-phenylalanine [cytosol]. L-phenylalanine reversible transport via proton symport, no gene assigned.
- ATP [cytosol] + H2O [cytosol] + phosphate [extracellular space] → ADP [cytosol] + H+ [cytosol] + 2 phosphate [cytosol]. phosphate transport via ABC system (EC 3.6.3.27), encoded by 6666666.58861.peg.2837 and 6666666.58861.peg.2839 and 6666666.58861.peg.2838 and 6666666.58861.peg.2840.
- H+ [extracellular space] + phosphate [extracellular space] ⇌ H+ [cytosol] + phosphate [cytosol]. Transport of Orthophosphate, encoded by 6666666.58861.peg.3838.
- 3 Sodium [extracellular space] + phosphate [extracellular space] → 3 Sodium [cytosol] + phosphate [cytosol]. PIt7ir, encoded by 6666666.58861.peg.4494.
- H+ [cytosol] + propionate [cytosol] ⇌ H+ [extracellular space] + propionate [extracellular space]. Propionate transport via proton symport reversible, no gene assigned.
- H+ [cytosol] + Diphosphate [cytosol] → H+ [extracellular space] + Diphosphate [extracellular space]. Diphosphate export via proton symport, encoded by 6666666.58861.peg.3838.
- Sodium [extracellular space] + L-proline [extracellular space] ⇌ Sodium [cytosol] + L-proline [cytosol]. proline transporter, encoded by 6666666.58861.peg.3290.
- Pyridoxamine [extracellular space] ⇌ Pyridoxamine [cytosol]. Transport of Pyridoxamine via Diffusion, encoded by 6666666.58861.peg.3645.
- Pyridoxine [extracellular space] ⇌ Pyridoxine [cytosol]. Transport of Pyridoxine via Diffusion, encoded by 6666666.58861.peg.3645.
- Pyridoxal [extracellular space] ⇌ Pyridoxal [cytosol]. Transport of Pyridoxal, encoded by 6666666.58861.peg.3645.
- ATP [cytosol] + H2O [cytosol] + Ubiquinone-8 [extracellular space] → ADP [cytosol] + H+ [cytosol] + phosphate [cytosol] + Ubiquinone-8 [cytosol]. Ubiquinone-8 uptake via ABC transporter, no gene assigned.
- ATP [cytosol] + H2O [cytosol] + Raffinose [extracellular space] → ADP [cytosol] + H+ [cytosol] + phosphate [cytosol] + Raffinose [cytosol]. raffinose transport via ABC system (import), no gene assigned.
- H+ [extracellular space] + L-serine [extracellular space] ⇌ H+ [cytosol] + L-serine [cytosol]. L-serine reversible transport via proton symport, no gene assigned.
- ATP [cytosol] + H2O [cytosol] + Siroheme [extracellular space] → ADP [cytosol] + H+ [cytosol] + phosphate [cytosol] + Siroheme [cytosol]. Siroheme transport via ABC system, no gene assigned.
- H+ [extracellular space] + sulfate [extracellular space] ⇌ H+ [cytosol] + sulfate [cytosol]. sulfate transport in via proton symport, encoded by 6666666.58861.peg.1724 or 6666666.58861.peg.68.
- ATP [cytosol] + H2O [cytosol] + Spermidine [extracellular space] → ADP [cytosol] + H+ [cytosol] + phosphate [cytosol] + Spermidine [cytosol]. spermidine transport via ABC system (EC 3.6.3.31), encoded by 6666666.58861.peg.2805 and 6666666.58861.peg.2803 and 6666666.58861.peg.2804 and 6666666.58861.peg.2802.
- ATP [cytosol] + H2O [cytosol] + Stachyose [extracellular space] → ADP [cytosol] + H+ [cytosol] + phosphate [cytosol] + Stachyose [cytosol]. stachyose transport via ABC system (import), no gene assigned.
- H+ [extracellular space] + Succinate [extracellular space] ⇌ H+ [cytosol] + Succinate [cytosol]. succinate transport via proton symport, no gene assigned.
- H+ [extracellular space] + Sucrose [extracellular space] → H+ [cytosol] + Sucrose [cytosol]. sucrose transport in via proton symport, no gene assigned.
- H+ [extracellular space] + Thymidine [extracellular space] ⇌ H+ [cytosol] + Thymidine [cytosol]. Thymidine Transport in via Proton Symport Reversible, encoded by 6666666.58861.peg.1081.
- H+ [extracellular space] + L-threonine [extracellular space] ⇌ H+ [cytosol] + L-threonine [cytosol]. L-threonine reversible transport via proton symport, no gene assigned.
- H+ [extracellular space] + L-tryptophan [extracellular space] ⇌ H+ [cytosol] + L-tryptophan [cytosol]. L-tryptophan reversible transport via proton symport, no gene assigned.
- ATP [cytosol] + H2O [cytosol] + thiosulfate(2-) [extracellular space] → ADP [cytosol] + H+ [cytosol] + phosphate [cytosol] + thiosulfate(2-) [cytosol]. thiosulfate transport via ABC system (EC 3.6.3.25), no gene assigned.
- tetradecanoate (n-C14:0) [extracellular space] ⇌ tetradecanoate (n-C14:0) [cytosol]. Tetradecanoate (Transport), no gene assigned.
- H+ [extracellular space] + uracil [extracellular space] → H+ [cytosol] + uracil [cytosol]. uracil transport in via proton symport, encoded by 6666666.58861.peg.2216.
- Urea [extracellular space] ⇌ Urea [cytosol]. Urea Transport via Facilitate Diffusion, encoded by 6666666.58861.peg.1927.
- H+ [extracellular space] + Uridine [extracellular space] ⇌ H+ [cytosol] + Uridine [cytosol]. Uridine Transport in via Proton Symport Reversible, encoded by 6666666.58861.peg.1081.
- H+ [extracellular space] + L-valine [extracellular space] ⇌ H+ [cytosol] + L-valine [cytosol]. L-valine reversible transport via proton symport, no gene assigned.
- H+ [extracellular space] + Xanthine [extracellular space] → H+ [cytosol] + Xanthine [cytosol]. xanthine transport in via proton symport, encoded by 6666666.58861.peg.3697.
- ATP [cytosol] + H2O [cytosol] + aldehydo-D-xylose [extracellular space] → ADP [cytosol] + H+ [cytosol] + phosphate [cytosol] + aldehydo-D-xylose [cytosol]. D-xylose transport via ABC system, no gene assigned.
- aldehydo-D-xylose [extracellular space] ⇌ aldehydo-D-xylose [cytosol]. D-Xylose Reversible Transport, encoded by (6666666.58861.peg.2333) or 6666666.58861.peg.4672.
- Chloride [extracellular space] ⇌ Chloride [cytosol]. Major Facilitator(MFS) TCDB:2.A.1.14.6, encoded by 6666666.58861.peg.4037.
- 4-Aminobutanoate [extracellular space] + H+ [extracellular space] ⇌ 4-Aminobutanoate [cytosol] + H+ [cytosol]. Transport of 4-Aminobutyrate  via Proton Symport, Reversible, no gene assigned.
- 4-Aminobutanoate [cytosol] + L-glutamate(1-) [extracellular space] ⇌ 4-Aminobutanoate [extracellular space] + L-glutamate(1-) [cytosol]. 4-aminobutyrate/glutamate antiport, encoded by 6666666.58861.peg.596.
- ATP [cytosol] + Cu2+ [extracellular space] + H2O [cytosol] → ADP [cytosol] + Cu2+ [cytosol] + H+ [cytosol] + phosphate [cytosol]. Copper transport via ABC system (EC 3.6.3.4), encoded by 6666666.58861.peg.2097 or 6666666.58861.peg.1352.
- ATP [cytosol] + Cu2+ [cytosol] + H2O [cytosol] → ADP [cytosol] + Cu2+ [extracellular space] + H+ [cytosol] + phosphate [cytosol]. Copper export via ATPase (EC 3.6.3, 3.6.3.4), encoded by 6666666.58861.peg.2097 or 6666666.58861.peg.1352.
- ATP [cytosol] + H2O [cytosol] + magnesium [extracellular space] → ADP [cytosol] + H+ [cytosol] + magnesium [cytosol] + phosphate [cytosol]. magnesium transport via ABC system (EC 3.6.3.2), no gene assigned.
- magnesium [cytosol] ⇌ magnesium [extracellular space]. magnesium transport in/out via permease (no H+), encoded by 6666666.58861.peg.1323 or 6666666.58861.peg.350.
- ATP [cytosol] + H2O [cytosol] + Putrescine [extracellular space] → ADP [cytosol] + H+ [cytosol] + phosphate [cytosol] + Putrescine [cytosol]. Putrescine-ABC transport (EC 3.6.3.31), encoded by 6666666.58861.peg.2805 and 6666666.58861.peg.2803 and 6666666.58861.peg.2804 and 6666666.58861.peg.2802.
- Putrescine [cytosol] → Putrescine [extracellular space]. putrescine excretion (cytosol to extracellular), no gene assigned.

Genes: 6666666.58861.peg.1081, 6666666.58861.peg.2263, 6666666.58861.peg.2262, 6666666.58861.peg.4672, 6666666.58861.peg.3441, 6666666.58861.peg.3443, 6666666.58861.peg.3442, 6666666.58861.peg.2588, 6666666.58861.peg.2097, 6666666.58861.peg.1352, 6666666.58861.peg.2765, 6666666.58861.peg.1323, 6666666.58861.peg.350, 6666666.58861.peg.3425, 6666666.58861.peg.3424, 6666666.58861.peg.1475, 6666666.58861.peg.3115, 6666666.58861.peg.1272, 6666666.58861.peg.942, 6666666.58861.peg.596, 6666666.58861.peg.637, 6666666.58861.peg.639, 6666666.58861.peg.638, 6666666.58861.peg.676, 6666666.58861.peg.928, 6666666.58861.peg.3177, 6666666.58861.peg.1299, 6666666.58861.peg.929, 6666666.58861.peg.1300, 6666666.58861.peg.1363, 6666666.58861.peg.1669, 6666666.58861.peg.3691, 6666666.58861.peg.2639, 6666666.58861.peg.497, 6666666.58861.peg.2632, 6666666.58861.peg.2837, 6666666.58861.peg.2839, 6666666.58861.peg.2838, 6666666.58861.peg.2840, 6666666.58861.peg.3838, 6666666.58861.peg.4494, 6666666.58861.peg.3290, 6666666.58861.peg.2805, 6666666.58861.peg.2803, 6666666.58861.peg.2804, 6666666.58861.peg.2802, 6666666.58861.peg.3645, 6666666.58861.peg.1724, 6666666.58861.peg.68, 6666666.58861.peg.2216, 6666666.58861.peg.1927, 6666666.58861.peg.3697, 6666666.58861.peg.2333, 6666666.58861.peg.126, 6666666.58861.peg.127, 6666666.58861.peg.779, 6666666.58861.peg.4037

Subsystem: Transport, extracellular